Amino sugar and nucleotide sugar metabolism in Corynebacterium aurimucosum ATCC 700975
Subsystem of 548476.3 (emmamglass/ProbioticsAndWomensHealth), a genome-scale metabolic model of Corynebacterium aurimucosum ATCC 700975. It holds 16 reactions and 14 genes.
The model file names no subsystems; reactions are grouped by the subsystem or pathway that their identifiers have in BiGG, VMH, KEGG or MetaCyc, so a group may be only a fragment of its pathway.
Gene identifiers with a prefix, such as car:cauri_0274, appear to be sequence matches in KEGG and can belong to other species.

- UDP-MurNAc + NADP <=> NADPH + H+ + UDP-N-acetylglucosamine enolpyruvate in the cytosol. UDP-N-acetylmuramate:NADP+ oxidoreductase (EC 1.1.1.158, 1.3.1.98), encoded by car:cauri_0274.
- UDP-MurNAc + NAD <=> NADH + H+ + UDP-N-acetylglucosamine enolpyruvate in the cytosol. UDP-N-acetylmuramate:NADP+ oxidoreductase (EC 1.1.1.158, 1.3.1.98), encoded by car:cauri_0274.
- UDP-glucose + Sulfite <=> UDP-6-sulfoquinovose + H2O in the cytosol. RXN-1223 (EC 3.13.1.1), encoded by car:cauri_0862.
- CDP-4-dehydro-3,6-dideoxy-D-glucose + H2O + NAD <=> CDP-4-dehydro-6-deoxy-D-glucose + NADH + H+ in the cytosol. CDP-4-dehydro-3,6-dideoxy-D-glucose:NAD+ 3-oxydoreductase (EC 1.17.1.1), encoded by ccup:BKK81_31325.
- H2O + NADP + CDP-4-dehydro-3,6-dideoxy-D-glucose <=> NADPH + H+ + CDP-4-dehydro-6-deoxy-D-glucose in the cytosol. CDP-4-dehydro-3,6-dideoxy-D-glucose:NADP+ 3-oxydoreductase (EC 1.17.1.1), encoded by ccup:BKK81_31325.
- Chitobiose + H2O <=> 2 N-Acetyl-beta-D-glucosamine in the cytosol. chitobiose N-acetylglucosaminohydrolase (EC 3.2.1.52), encoded by car:cauri_2350.
- N-Acetyl-beta-D-glucosamine + Protein N-pros-phosphohistidine <=> N-Acetyl-D-glucosamine 6-phosphate + Protein histidine in the cytosol. Protein-N(pai)-phosphohistidine:sugar N(pai)-phosphotransferase (EC 2.7.1.69), encoded by car:cauri_0239.
- N-Acetyl-D-glucosamine 6-phosphate + H2O <=> Acetate + D-Glucosamine phosphate in the cytosol. N-Acetyl-D-glucosamine-6-phosphate amidohydrolase (EC 3.5.1.25), encoded by car:cauri_0237.
- D-Glucosamine phosphate <=> D-Glucosamine1-phosphate in the cytosol. Phosphoglucosamine Mutase (EC 5.4.2.10), encoded by car:cauri_0457.
- Acetyl-CoA + D-Glucosamine1-phosphate => CoA + H+ + N-Acetyl-D-glucosamine1-phosphate in the cytosol. Glucosamine-1-Phosphate N-Acetyltransferase (EC 2.3.1.157), encoded by car:cauri_0894.
- N-Acetyl-D-glucosamine1-phosphate + UTP <=> PPi + UDP-N-acetylglucosamine in the cytosol. Udp-N-Acetylglucosamine Diphosphorylase (EC 2.7.7.23), encoded by car:cauri_0894.
- UDP-N-acetylglucosamine + Phosphoenolpyruvate => UDP-N-acetylglucosamine enolpyruvate + Phosphate in the cytosol. Phosphoenolpyruvate:Udp-N-Acetyl-D-Glucosamine 1-Carboxyvinyl-Transferase (EC 2.5.1.7), encoded by day:FV141_05865 or car:cauri_2142.
- UDP-N-acetylglucosamine <=> UDP-N-acetyl-D-mannosamine in the cytosol. UDP-N-acetyl-D-glucosamine 2-epimerase (EC 5.1.3.14), encoded by car:cauri_1789.
- UDP-N-acetyl-D-mannosamine + H2O + 2 NAD <=> UDP-N-acetyl-D-mannosaminouronate + 2 NADH + 3 H+ in the cytosol. UDP-N-acetyl-D-mannosamine:NAD+ 1-oxidoreductase (EC 1.1.1.-, 1.1.1.336), encoded by car:cauri_1782.
- H2O + D-Glucosamine phosphate <=> NH3 + 6-O-phosphonato-beta-D-fructofuranose in the cytosol. D-Glucosamine-6-Phosphate Aminohydrolase (Ketol Isomerizing) (EC 3.5.99.6), encoded by car:cauri_0238.
- N-Acetyl-D-glucosamine 6-phosphate <=> N-Acetylmannosamine 6-phosphate in the cytosol. N-Acetyl-D-glucosamine 6-phosphate 2-epimerase (EC 5.1.3.9), encoded by car:cauri_0610.